598 (SBRG/Pseudomonas_putida_GEMs): Murein Recycling
Organism: an organism or community that the file does not name
34 reactions and 18 genes.
The model file names no subsystems; reactions are grouped by the subsystem or pathway that their identifiers have in BiGG, VMH, KEGG or MetaCyc, so a group may be only a fragment of its pathway.

1. L alanyl gamma L glutamate peptidase (LALGP), EC 3.4.13.18
   L-alanine-L-glutamate + H2O => L-Alanine + L-Glutamate  (cytosol)
   Genes: PP_0980 or PP_2017

2. murein D D endopeptidase murein3px4p periplasm (MDDEP2pp)
   H2O + Two disacharide linked murein units, tripeptide crosslinked tetrapeptide (A2pm->D-ala) (middle of chain) => Two linked disacharide tetrapeptide and tripeptide murein units (uncrosslinked, middle of chain)  (compartment p)
   Genes: PP_2098 or PP_3794

3. murein lytic transglycosylase murein4p3p periplasm (MLTGY2pp)
   Two linked disacharide tetrapeptide and tripeptide murein units (uncrosslinked, middle of chain) => N-Acetyl-D-glucosamine(anhydrous)N-Acetylmuramyl-tripeptide + N-Acetyl-D-glucosamine(anhydrous)N-Acetylmuramyl-tetrapeptide  (compartment p)
   Genes: PP_4805 or PP_4971 or PP_2130

4. N Acetyl D glucosamine anhydrous N Acetylmuramyl tripeptide amidase periplasm (AGM3PApp)
   N-Acetyl-D-glucosamine(anhydrous)N-Acetylmuramyl-tripeptide + H2O => L-alanine-D-glutamate-meso-2,6-diaminoheptanedioate + N-Acetyl-D-glucosamine(anhydrous)N-Acetylmuramic acid  (compartment p)
   Genes: PP_4897

5. Tripeptide (LalaDgluMdap) transport via ABC system (periplasm) (3PEPTabcpp)
   L-alanine-D-glutamate-meso-2,6-diaminoheptanedioate [compartment p] + ATP [cytosol] + H2O [cytosol] => L-alanine-D-glutamate-meso-2,6-diaminoheptanedioate [cytosol] + ADP [cytosol] + H+ [cytosol] + Phosphate [cytosol]
   Genes: PP_4147 or PP_4148 or PP_4149 or PP_4150

6. UDP N acetylmuramateL alanyl gamma D glutamyl meso diaminopimelate ligase (UM3PL)
   L-alanine-D-glutamate-meso-2,6-diaminoheptanedioate + ATP + UDP-N-acetylmuramate => ADP + H+ + Phosphate + UDP-N-acetylmuramoyl-L-alanyl-D-gamma-glutamyl-meso-2,6-diaminopimelate  (cytosol)
   Genes: PP_0547
   MetaNetX MNXR105115

7. GlcNAc anhMurNAc transport in via proton symport periplasm (AGMt2pp)
   N-Acetyl-D-glucosamine(anhydrous)N-Acetylmuramic acid [compartment p] + H+ [compartment p] => N-Acetyl-D-glucosamine(anhydrous)N-Acetylmuramic acid [cytosol] + H+ [cytosol]
   Genes: PP_1355

8. N Acetyl D glucosamine anhydrous N Acetylmuramyl beta 1 4 N acetylglucosaminidase (AGMH)
   N-Acetyl-D-glucosamine(anhydrous)N-Acetylmuramic acid + H2O => N-Acetyl-D-glucosamine + 1,6-anhydrous-N-Acetylmuramate  (cytosol)
   Genes: PP_2145

9. 1 6 anhydrous N Acetylmuramate kinase (ANHMK)
   1,6-anhydrous-N-Acetylmuramate + ATP + H2O => N-acetylmuramate 6-phosphate + ADP + H+  (cytosol)
   Genes: 12633_00469

10. GlcNAc anhMurNAc tripeptide transport in via proton symport periplasm (AGM3Pt2pp)
   N-Acetyl-D-glucosamine(anhydrous)N-Acetylmuramyl-tripeptide [compartment p] + H+ [compartment p] => N-Acetyl-D-glucosamine(anhydrous)N-Acetylmuramyl-tripeptide [cytosol] + H+ [cytosol]
   Genes: PP_1355

11. N Acetyl D glucosamine anhydrous N Acetylmuramyl tripeptide amidase (AGM3PA)
   N-Acetyl-D-glucosamine(anhydrous)N-Acetylmuramyl-tripeptide + H2O => L-alanine-D-glutamate-meso-2,6-diaminoheptanedioate + N-Acetyl-D-glucosamine(anhydrous)N-Acetylmuramic acid  (cytosol)
   Genes: PP_0789

12. N Acetyl D glucosamine anhydrous N Acetylmuramyl tripeptide beta 1 4 N acetylglucosaminidase (AGM3PH)
   N-Acetyl-D-glucosamine(anhydrous)N-Acetylmuramyl-tripeptide + H2O => N-Acetyl-D-glucosamine + 1,6-anhydrous-N-Acetylmuramyl-tripeptide  (cytosol)
   Genes: PP_2145

13. anhydrous N Acetylmuramyl tripeptide amidase (AM3PA)
   1,6-anhydrous-N-Acetylmuramyl-tripeptide + H2O => L-alanine-D-glutamate-meso-2,6-diaminoheptanedioate + 1,6-anhydrous-N-Acetylmuramate  (cytosol)
   Genes: PP_0789

14. N Acetyl D glucosamine anhydrous N Acetylmuramyl tetrapeptide amidase periplasm (AGM4PApp)
   N-Acetyl-D-glucosamine(anhydrous)N-Acetylmuramyl-tetrapeptide + H2O => L-alanine-D-glutamate-meso-2,6-diaminoheptanedioate-D-alanine + N-Acetyl-D-glucosamine(anhydrous)N-Acetylmuramic acid  (compartment p)
   Genes: PP_4897

15. tetrapeptide L D carboxypeptidase periplasm (4PCPpp)
   L-alanine-D-glutamate-meso-2,6-diaminoheptanedioate-D-alanine + H2O => L-alanine-D-glutamate-meso-2,6-diaminoheptanedioate + D-Alanine  (compartment p)

16. Tetrapeptide (LalaDgluMdapDala) transport via ABC system (periplasm) (4PEPTabcpp)
   L-alanine-D-glutamate-meso-2,6-diaminoheptanedioate-D-alanine [compartment p] + ATP [cytosol] + H2O [cytosol] => L-alanine-D-glutamate-meso-2,6-diaminoheptanedioate-D-alanine [cytosol] + ADP [cytosol] + H+ [cytosol] + Phosphate [cytosol]
   Genes: PP_4147 or PP_4148 or PP_4149 or PP_4150

17. tetrapeptide L D carboxypeptidase (4PCP)
   L-alanine-D-glutamate-meso-2,6-diaminoheptanedioate-D-alanine + H2O => L-alanine-D-glutamate-meso-2,6-diaminoheptanedioate + D-Alanine  (cytosol)
   Genes: PP_4799
   MetaNetX MNXR105116

18. UDP N acetylmuramateL alanyl gamma D glutamyl meso diaminopimelate D alanine ligase (UM4PL)
   L-alanine-D-glutamate-meso-2,6-diaminoheptanedioate-D-alanine + ATP + UDP-N-acetylmuramate => ADP + H+ + Phosphate + UDP-N-acetylmuramoyl-L-alanyl-D-gamma-glutamyl-meso-2,6-diaminopimelate-D-alanine  (cytosol)
   Genes: PP_0547

19. UDP N acetylmuramoyl L alanyl D gamma glutamyl meso 2 6 diaminopimelate D alanine L D carboxypeptidase (UM4PCP)
   H2O + UDP-N-acetylmuramoyl-L-alanyl-D-gamma-glutamyl-meso-2,6-diaminopimelate-D-alanine => D-Alanine + UDP-N-acetylmuramoyl-L-alanyl-D-gamma-glutamyl-meso-2,6-diaminopimelate  (cytosol)
   Genes: PP_4799
   MetaNetX MNXR105116

20. N Acetyl D glucosamine anhydrous N Acetylmuramyl tetrapeptide L D carboxypeptidase periplasmic (AGM4PCPpp)
   N-Acetyl-D-glucosamine(anhydrous)N-Acetylmuramyl-tetrapeptide + H2O => D-Alanine + N-Acetyl-D-glucosamine(anhydrous)N-Acetylmuramyl-tripeptide  (compartment p)

21. GlcNAc anhMurNAc tetrapeptide transport in via proton symport periplasm (AGM4Pt2pp)
   N-Acetyl-D-glucosamine(anhydrous)N-Acetylmuramyl-tetrapeptide [compartment p] + H+ [compartment p] => N-Acetyl-D-glucosamine(anhydrous)N-Acetylmuramyl-tetrapeptide [cytosol] + H+ [cytosol]
   Genes: PP_1355

22. N Acetyl D glucosamine anhydrous N Acetylmuramyl tetrapeptide amidase (AGM4PA)
   N-Acetyl-D-glucosamine(anhydrous)N-Acetylmuramyl-tetrapeptide + H2O => L-alanine-D-glutamate-meso-2,6-diaminoheptanedioate-D-alanine + N-Acetyl-D-glucosamine(anhydrous)N-Acetylmuramic acid  (cytosol)
   Genes: PP_0789

23. N Acetyl D glucosamine anhydrous N Acetylmuramyl tetrapeptide L D carboxypeptidase (AGM4PCP)
   N-Acetyl-D-glucosamine(anhydrous)N-Acetylmuramyl-tetrapeptide + H2O => D-Alanine + N-Acetyl-D-glucosamine(anhydrous)N-Acetylmuramyl-tripeptide  (cytosol)
   Genes: PP_4799

24. N Acetyl D glucosamine anhydrous N Acetylmuramyl tetrapeptide beta 1 4 N acetylglucosaminidase (AGM4PH)
   N-Acetyl-D-glucosamine(anhydrous)N-Acetylmuramyl-tetrapeptide + H2O => N-Acetyl-D-glucosamine + 1,6-anhydrous-N-Acetylmuramyl-tetrapeptide  (cytosol)
   Genes: PP_2145

25. anhydrous N Acetylmuramyl tetrapeptide amidase (AM4PA)
   1,6-anhydrous-N-Acetylmuramyl-tetrapeptide + H2O => L-alanine-D-glutamate-meso-2,6-diaminoheptanedioate-D-alanine + 1,6-anhydrous-N-Acetylmuramate  (cytosol)
   Genes: PP_0789

26. anhydrous N Acetylmuramyl tetrapeptide L D carboxypeptidase (AM4PCP)
   1,6-anhydrous-N-Acetylmuramyl-tetrapeptide + H2O => D-Alanine + 1,6-anhydrous-N-Acetylmuramyl-tripeptide  (cytosol)
   Genes: PP_4799

27. murein D D endopeptidase murein5px4p periplasm (MDDEP3pp)
   H2O + Two disacharide linked murein units, pentapeptide crosslinked tetrapeptide (A2pm->D-ala) (middle of chain) => Two linked disacharide pentapeptide and tetrapeptide murein units (uncrosslinked, middle of chain)  (compartment p)
   Genes: PP_2098 or PP_3794

28. murein D D endopeptidase murein4px4px4p periplasm (MDDEP4pp)
   H2O + Three disacharide linked murein units (tetrapeptide crosslinked tetrapeptide (A2pm->D-ala) & tetrapeptide corsslinked tetrapeptide (A2pm->D-ala)) (middle of chain) => Three disacharide linked murein units (tetrapeptide crosslinked tetrapeptide (A2pm->D-ala), one uncrosslinked tetrapaptide) (middle of chain)  (compartment p)
   Genes: PP_2098 or PP_3794

29. murein lytic transglycosylase murein4px4p4p periplasm (MLTGY4pp)
   Three disacharide linked murein units (tetrapeptide crosslinked tetrapeptide (A2pm->D-ala), one uncrosslinked tetrapaptide) (middle of chain) => N-Acetyl-D-glucosamine(anhydrous)N-Acetylmuramyl-tetrapeptide + Two disacharide linked murein units, tetrapeptide corsslinked tetrapeptide (A2pm->D-ala) (middle of chain)  (compartment p)
   Genes: PP_4805 or PP_4971 or PP_2130

30. murein D D endopeptidase murein4px4p periplasm (MDDEP1pp)
   H2O + Two disacharide linked murein units, tetrapeptide corsslinked tetrapeptide (A2pm->D-ala) (middle of chain) => Two linked disacharide tetrapeptide murein units (uncrosslinked, middle of chain)  (compartment p)
   Genes: PP_2098 or PP_3794

31. murein lytic transglycosylase murein4p4p periplasm (MLTGY1pp)
   Two linked disacharide tetrapeptide murein units (uncrosslinked, middle of chain) => 2 N-Acetyl-D-glucosamine(anhydrous)N-Acetylmuramyl-tetrapeptide  (compartment p)
   Genes: PP_4805 or PP_2130 or PP_4971

32. murein L D endopeptidase murein3px3p periplasm (MLDEP1pp)
   H2O + Two disacharide linked murein units, tripeptide crosslinked tripeptide (A2pm->A2pm) (middle of chain) => Two linked disacharide tripeptide murein units (uncrosslinked, middle of chain)  (compartment p)

33. murein lytic transglycosylase murein3p3p periplasm (MLTGY3pp)
   Two linked disacharide tripeptide murein units (uncrosslinked, middle of chain) => 2 N-Acetyl-D-glucosamine(anhydrous)N-Acetylmuramyl-tripeptide  (compartment p)
   Genes: PP_4805 or PP_4971 or PP_2130

34. murein L D endopeptidase murein5px3p periplasm (MLDEP2pp)
   H2O + Two disacharide linked murein units, pentapeptide corsslinked tripeptide (A2pm->A2pm) (middle of chain) => Two linked disacharide pentapeptide and tripeptide murein units (uncrosslinked, middle of chain)  (compartment p)